P1_B8 (Mvgnu/glyclact): genome-scale metabolic model of an organism or community that the file does not name
File P1_B8.xml in the GitHub repository Mvgnu/glyclact.

The model has 2578 reactions, 1632 metabolites and 1453 genes. Metabolites by compartment: cytosol 1062, extracellular space 300, periplasm 270.
The model file names no subsystems; reactions are grouped by the subsystem or pathway that their identifiers have in BiGG, VMH, KEGG or MetaCyc, so a group may be only a fragment of its pathway.

Subsystems (reactions, genes):
- Reactions with no subsystem: 315, 14
- Transport, Inner Membrane: 249, 137
- Transport: 190, 247
- Alternate Carbon Metabolism: 131, 130
- Cofactor and Prosthetic Group Biosynthesis: 110, 139
- Glycerophospholipid metabolism: 101, 13
- Nucleotide Salvage Pathway: 96, 89
- Transport, Outer Membrane Porin: 88, 3
- Transport, extracellular: 67, 74
- Inorganic Ion Transport and Metabolism: 52, 36
- Cell Envelope Biosynthesis: 45, 37
- Membrane Lipid Metabolism: 43, 26
- Transport, Outer Membrane: 42, 0
- Nucleotide Metabolism: 41, 11
- Fatty Acid Metabolism: 37, 1
- Arginine and proline metabolism: 35, 58
- Murein Recycling: 33, 18
- Amino Acid Metabolism: 32, 10
- Amino acids and related molecules: 31, 29
- Methionine Metabolism: 25, 26
- Valine, leucine, and isoleucine metabolism: 24, 25
- Glycolysis / Gluconeogenesis: 24, 41
- Purine and Pyrimidine Biosynthesis: 22, 24
- Tyrosine, Tryptophan, and Phenylalanine Metabolism: 22, 31
- Oxidative Phosphorylation: 21, 31
- Carbohydrates and related molecules: 18, 21
- PHAs Metabolism: 17, 1
- Butanoate metabolism: 16, 18
- Murein Biosynthesis: 16, 11
- Cofactor and Prosthetic Group Metabolism: 16, 20
- Threonine and Lysine Metabolism: 16, 25
- Pentose phosphate pathway: 15, 18
- Nucleotides and nucleic acids: 14, 11
- Exchange and demand reactions: 14, 0
- Pyruvate metabolism: 14, 15
- Cysteine Metabolism: 14, 24
- Carbohydrate Metabolism: 13, 12
- Folate Metabolism: 13, 19
- ATP-driven transport: 13, 15
- Aromatic Compounds Degradation, Toluene Pathway: 12, 2
- Lipids: 12, 19
- Citric Acid Cycle: 12, 19
- Alternate Carbon and Nitrogen source, Amines and Polyamines Metabolism: 12, 8
- Secondary transporters: 11, 8
- Histidine metabolism: 11, 16
- Glycine and Serine Metabolism: 11, 18
- Transport, ABC system: 10, 13
- Nitrogen metabolism: 10, 12
- Xenobiotic tolerance: 10, 3
- 4 hydroxyphenylacetate catabolism: 9, 3
- Valine, leucine and isoleucine degradation: 9, 13
- Lysine metabolism: 8, 3
- Purine metabolism: 8, 9
- Alanine and Aspartate Metabolism: 8, 14
- Phosphate and sulfur: 8, 3
- Glutamate metabolism: 8, 11
- Anaplerotic Reactions: 8, 13
- Aromatic Compounds Degradation, B Ketoadipate pathway: 7, 3
- Alternate Carbon, Levulinate Metabolism: 7, 1
- Methylglyoxal Metabolism: 7, 16
- Lipid Metabolism: 7, 4
- Iron uptake and metabolism: 7, 2
- Pyrimidine metabolism: 7, 6
- Central Metabolism: 6, 11
- Tyrosine metabolism: 6, 6
- Starch and sucrose metabolism: 6, 6
- Fatty Acid Degradation: 6, 10
- Coenzymes and prosthetic groups: 6, 8
- Glycine, serine and threonine metabolism: 6, 6
- Sulfur metabolism: 6, 5
- Pyrimidine catabolism: 6, 5
- Membrane bioenergetics: 6, 17
- Glyoxylate Metabolism: 6, 6
- Metabolite Repair: 6, 1
- Aromatic Compounds Degradation, Nicotinic acid pathway: 5, 1
- Fructose and mannose metabolism: 5, 5
- Pentose and glucuronate interconversions: 5, 2
- Energy Production and Conversion: 5, 5
- Glyoxylate and dicarboxylate metabolism: 5, 10
- Vitamins and Cofactor Biosynthesis: 4, 3
- Nucleotides: 4, 1
- Transport of unknown mechanism: 4, 0
- Glycerolipid metabolism: 4, 8
- Aromatic Compound degradation: 4, 3
- Heavy Metal Tolerance: 4, 1
- PEP-dependent transporter: 4, 5
- Folate biosynthesis: 4, 2
- Fatty acid activation: 4, 4
- Transport, solvent extrusion: 4, 3
- Fatty acid synthesis: 4, 11
- 1 2 Propanediol Catabolism: 3, 3
- Amino acid metabolism: Valine, Leucine and Isoleucine biosynthesis: 3, 1
- Riboflavin metabolism: 3, 5
- Propanoate metabolism: 3, 3
- Lysine biosynthesis: 3, 2
- Phosphonate and phosphinate metabolism: 3, 1
- Lysine degradation: 3, 2
- Vitamin B12 and protoheme metabolism: 3, 2
- Other Amino Acid Metabolism: 3, 3
- Phenylalanine, tyrosine and tryptophan biosynthesis: 3, 3
- Cell Wall/Membrane/Envelope Metabolism: 3, 2
- One carbon pool by folate: 3, 1
- NAD Metabolism: 3, 5
- TCA cycle: 3, 6
- Galactose metabolism: 3, 5
- Glutathione metabolism: 3, 4
- Channel-type facilitator: 3, 10
- Alternate Carbon: 2, 2
- Benzoate degradation: 2, 4
- Aromatic Acid Breakdown: 2, 2
- Selenoamino acid metabolism: 2, 0
- aminophosphonate metabolism: 2, 1
- Purine metabolism (De novo): 2, 2
- Arabinogalactan biosynthesis: 2, 1
- Stickland Reaction: 2, 2
- Redox Metabolism: 2, 2
- Tryptophan metabolism: 2, 2
- Alternate Carbon and Nitrogen source, Nucleotide Metabolism: 2, 2
- ROS Detoxification: 2, 8
- Oxidoreduction of electron transfer metabolites: 2, 2
- Sulfite metabolism: 2, 2
- Inositol Metabolism: 2, 3
- Xylan Metabolism: 2, 0
- Alternate Carbon and Nitrogen source, Dipeptide Metabolism: 2, 0
- Biomass and maintenance functions: 2, 1
- Phosphonate and phosphate metabolism: 2, 2
- Ubiquinone and other terpenoid-quinone biosynthesis: 1, 1
- Urea cycle and metabolism of amino groups: 1, 1
- Cofactor and Prosthetic Group Biosynthesis, Thiamine Metabolism: 1, 0
- Alternate Carbon and Nitrogen source, Hydroxy proline metabolism: 1, 0
- PHB byosynthesis: 1, 0
- Alternate Carbon, Butanediol Metabolism: 1, 8
- Pyruvate Met: 1, 1
- Vitamins & Cofactor Biosynthesis: 1, 1
- IMP Biosynthesis: 1, 1
- Alanine, aspartate and glutamate metabolism: 1, 1
- arsenate detoxification II: 1, 1
- Other function: 1, 1
- Alternate Carbon and Nitrogen source, Ectoine Metabolism: 1, 2
- Alternate Carbon and Nitrogen source, D Amino acids Metabolism: 1, 0
- Energy Metabolism: 1, 3
- Methane metabolism: 1, 2
- Photosynthesis: 1, 1
- Alternate Carbon, Ascorbate and Aldarate Metabolism: 1, 0
- Putative Transporters: 1, 1
- Amino acid metabolism: Alanine, Aspartate and Glutamate metabolism: 1, 1
- Calvin cycle/Pentose phosphate pathway: 1, 1
- Terpenoid backbone biosynthesis: 1, 2
- Citrate cycle (TCA cycle): 1, 1
- Fatty acid elongation: 1, 8
- L-alpha-aminoadipic acid (L-AAA) biosynthesis: 1, 0
- Inositol phosphate metabolism: 1, 1
- Respiratory chain: 1, 1
- Nicotinate and nicotinamide metabolism: 1, 1
- beta-Alanine metabolism: 1, 1
- Other: 1, 0
- NO3 transport: 1, 1
- Aromatic Compounds Degradation, Gallic acid Metabolism: 1, 1
- Photorespiration/Glyoxylate Degredation: 1, 1
- Gluconeogenesis: 1, 0
- Pyruvate metabolism/TCA Reactions: 1, 1
- Glycolysis: 1, 1
- Aromatic Compounds Degradation, Homogentisate pathway: 1, 0
- CoA Biosynthesis: 1, 1
- Phenylalanine metabolism: 1, 1
- Aromatic Compounds Degradation, Phenylacetyl CoA Catabolom: 1, 1
- Amino acid metabolism: Proline and Arginine metabolism: 1, 1
- Vitamin B6 metabolism: 1, 1
- Raffinose Metabolism: 1, 1
- Alternate Carbon source: 1, 1
- Sulfur Cysteine and methionine metabolism: 1, 0
- Thiamin Biosynthesis: 1, 1
- Thiamine metabolism: 1, 2
- Aminosugar metabolism: 1, 2
- Peptidoglycan Metabolism: 1, 0
- UREA CYCLE: 1, 9

Biomass reaction Biomass reaction: 0.000223 10-Formyltetrahydrofolate + 0.513689 L-Alanine + 0.000223 S-Adenosyl-L-methionine + 0.295792 L-Arginine + 0.241055 L-Asparagine + 0.241055 L-Aspartate + 54.1248 ATP + 0.005205 Calcium + 0.005205 Chloride + 0.000576 Coenzyme A + 0.0001 Co2+ + 0.133508 CTP + 0.000709 Copper + 0.09158 L-Cysteine + 0.026166 DATP + 0.027017 DCTP + 0.027017 DGTP + 0.026166 DTTP + 0.000223 Flavin adenine dinucleotide oxidized + 0.006715 Fe2+ + 0.007808 Iron (Fe3+) + 0.26316 L-Glutamine + 0.26316 L-Glutamate + 0.612638 Glycine + 0.215096 GTP + 48.6015 H2O + 0.094738 L-Histidine + 0.290529 L-Isoleucine + 0.195193 Potassium + 0.450531 L-Leucine + 0.343161 L-Lysine + 0.153686 L-Methionine + 0.008675 Magnesium + 0.000223 5,10-Methylenetetrahydrofolate + 0.000691 Manganese + 0.0001 Menaquinol 8 + 0.001831 Nicotinamide adenine dinucleotide + 0.000447 Nicotinamide adenine dinucleotide phosphate + 0.185265 L-Phenylalanine + 0.221055 L-Proline + 0.000223 Pyridoxal 5'-phosphate + 0.000223 Riboflavin C17H20N4O6 + 0.215792 L-Serine + 0.004338 Sulfate + 0.000223 5,6,7,8-Tetrahydrofolate + 0.000223 Thiamine diphosphate + 0.253687 L-Threonine + 0.056843 L-Tryptophan + 0.137896 L-Tyrosine + 0.1 Undecaprenyl-diphospho-N-acetylmuramoyl-(N-acetylglucosamine)-L-ala-D-glu-meso-2,6-diaminopimeloyl-D-ala-D-ala + 0.144104 UTP + 0.423162 L-Valine + 0.000341 Zinc => 53.95 ADP + 53.95 H+ + 53.9457 Phosphate + 0.773903 Diphosphate